# Cardiolipin Biosynthesis CL(16:1(9Z)/20:5(5Z,8Z,11Z,14Z,17Z)/18:2(9Z,12Z)/20:3(11Z,14Z,17Z)) (SMP0285551)

Organism: Mus musculus
Category: Metabolite Pathway / Metabolic

## Reactions among these elements
1. Dihydroxyacetone phosphate + NADH => Glycerol 3-phosphate + NAD; catalyst: Glycerol-3-phosphate dehydrogenase [NAD(+)], cytoplasmic (Gpd1)
2. CDP-DG(16:1(9Z)/20:5(5Z,8Z,11Z,14Z,17Z)) + Glycerol 3-phosphate => PGP(16:1(9Z)/20:5(5Z,8Z,11Z,14Z,17Z)) + Cytidine monophosphate; catalyst: CDP-diacylglycerol--glycerol-3-phosphate 3-phosphatidyltransferase, mitochondrial
3. LysoPA(16:1(9Z)/0:0) + Eicosapentaenoyl-CoA => Coenzyme A + PA(16:1(9Z)/20:5(5Z,8Z,11Z,14Z,17Z)); catalyst: 1-Acyl-sn-glycerol-3-phosphate acyltransferase epsilon

## Proteins
Glycerol-3-phosphate dehydrogenase [NAD(+)], cytoplasmic (Gpd1, P13707); Glycerol-3-phosphate dehydrogenase [NAD(+)], cytoplasmic (Gpd1, Q5DTS5); 1-Acyl-sn-glycerol-3-phosphate acyltransferase epsilon (Agpat5, Q9D1E8); 1-acyl-sn-glycerol-3-phosphate acyltransferase epsilon (Agpat5, Q8CGN6); Phosphatidate cytidylyltransferase 2 (Cds2, Q99L43); Phosphatidate cytidylyltransferase 2 (Cds2, Q6NSU1); CDP-diacylglycerol--glycerol-3-phosphate 3-phosphatidyltransferase, mitochondrial (Pgs1, Q8BHF7); CDP-diacylglycerol--glycerol-3-phosphate 3-phosphatidyltransferase, mitochondrial (Pgs1, Q8R4R7); Phosphatidylglycerophosphatase and protein-tyrosine phosphatase 1 (Ptpmt1, Q66GT5); Phosphatidylglycerophosphatase and protein-tyrosine phosphatase 1 (Ptpmt1, Q9D622); Glycerol-3-phosphate acyltransferase; Cardiolipin synthase

## Genes in the diagram
Gpam, Crls1

## Metabolites
CDP-DG(16:1(9Z)/20:5(5Z,8Z,11Z,14Z,17Z)); Coenzyme A; Cytidine monophosphate; Cytidine triphosphate; Dihydroxyacetone phosphate; Eicosapentaenoyl-CoA; Glycerol 3-phosphate; Hydrogen Ion; LysoPA(16:1(9Z)/0:0); NAD; NADH; PA(16:1(9Z)/20:5(5Z,8Z,11Z,14Z,17Z)); PG(16:0/16:0); PGP(16:1(9Z)/20:5(5Z,8Z,11Z,14Z,17Z)); Phosphate; Pyrophosphate; Water

## Description
Cardiolipin (CL) is an important component of the inner mitochondrial membrane where it constitutes about 20% of the total lipid composition. It is essential for the optimal function of numerous enzymes that are involved in mitochondrial energy metabolism (Wikipedia). Cardiolipin biosynthesis occurs mainly in the mitochondria, but there also exists an alternative synthesis route for CDP-diacylglycerol that takes place in the endoplasmic reticulum. This second route may supplement this pathway. All membrane-localized enzymes are coloured dark green in the image. First, dihydroxyacetone phosphate (or glycerone phosphate) from glycolysis is used by the cytosolic enzyme glycerol-3-phosphate dehydrogenase [NAD(+)] to synthesize sn-glycerol 3-phosphate. Second, the mitochondrial outer membrane enzyme glycerol-3-phosphate acyltransferase esterifies an acyl-group to the sn-1 position of sn-glycerol 3-phosphate to form 1-acyl-sn-glycerol 3-phosphate (lysophosphatidic acid or LPA). Third, the enzyme 1-acyl-sn-glycerol-3-phosphate acyltransferase converts LPA into phosphatidic acid (PA or 1,2-diacyl-sn-glycerol 3-phosphate) by esterifying an acyl-group to the sn-2 position of the glycerol backbone. PA is then transferred to the inner mitochondrial membrane to continue cardiolipin synthesis. Fourth, magnesium-dependent phosphatidate cytidylyltransferase catalyzes the conversion of PA into CDP-diacylglycerol. Fifth, CDP-diacylglycerol--glycerol-3-phosphate 3-phosphatidyltransferase synthesizes phosphatidylglycerophosphate (PGP). Sixth, phosphatidylglycerophosphatase and protein-tyrosine phosphatase dephosphorylates PGP to form phosphatidylglycerol (PG). Last, cardiolipin synthase catalyzes the synthesis of cardiolipin by transferring a phosphatidyl group from a second CDP-diacylglycerol to PG. It requires a divalent metal cation cofactor.

## References
PMID 3027100, PMID 3755721, PMID 3015943, PMID 1721057, PMID 16682971, PMID 16141072